Cardiolipin Biosynthesis CL(16:0/16:1(9Z)/20:4(5Z,8Z,11Z,14Z)/20:4(5Z,8Z,11Z,14Z)) (SMP0068538, PW069551)

Organism: Mus musculus
Category: Metabolic

Summary:
Cardiolipin (CL) is an important component of the inner mitochondrial membrane where it constitutes about 20% of the total lipid composition. It is essential for the optimal function of numerous enzymes that are involved in mitochondrial energy metabolism (Wikipedia). Cardiolipin biosynthesis occurs mainly in the mitochondria, but there also exists an alternative synthesis route for CDP-diacylglycerol that takes place in the endoplasmic reticulum. This second route may supplement this pathway. All membrane-localized enzymes are coloured dark green in the image. First, dihydroxyacetone phosphate (or glycerone phosphate) from glycolysis is used by the cytosolic enzyme glycerol-3-phosphate dehydrogenase [NAD(+)] to synthesize sn-glycerol 3-phosphate. Second, the mitochondrial outer membrane enzyme glycerol-3-phosphate acyltransferase esterifies an acyl-group to the sn-1 position of sn-glycerol 3-phosphate to form 1-acyl-sn-glycerol 3-phosphate (lysophosphatidic acid or LPA). Third, the enzyme 1-acyl-sn-glycerol-3-phosphate acyltransferase converts LPA into phosphatidic acid (PA or 1,2-diacyl-sn-glycerol 3-phosphate) by esterifying an acyl-group to the sn-2 position of the glycerol backbone. PA is then transferred to the inner mitochondrial membrane to continue cardiolipin synthesis. Fourth, magnesium-dependent phosphatidate cytidylyltransferase catalyzes the conversion of PA into CDP-diacylglycerol. Fifth, CDP-diacylglycerol--glycerol-3-phosphate 3-phosphatidyltransferase synthesizes phosphatidylglycerophosphate (PGP). Sixth, phosphatidylglycerophosphatase and protein-tyrosine phosphatase dephosphorylates PGP to form phosphatidylglycerol (PG). Last, cardiolipin synthase catalyzes the synthesis of cardiolipin by transferring a phosphatidyl group from a second CDP-diacylglycerol to PG. It requires a divalent metal cation cofactor.

Steps:
1. NADH + Dihydroxyacetone phosphate + Hydrogen Ion => NAD + Glycerol 3-phosphate; catalysed by Glycerol-3-phosphate dehydrogenase [NAD(+)], cytoplasmic (Gpd1)
2. Palmityl-CoA + Glycerol 3-phosphate => Coenzyme A + LPA(16:0/0:0); catalysed by Glycerol-3-phosphate acyltransferase 1, mitochondrial (Gpam)
3. LPA(16:0/0:0) + Palmitoleyl-CoA => Coenzyme A + PA(16:0/16:1(9Z)); catalysed by 1-acyl-sn-glycerol-3-phosphate acyltransferase epsilon (Agpat5)
4. Transport: PA(16:0/16:1(9Z)) [Mitochondrial Outer Membrane] => PA(16:0/16:1(9Z)) [Mitochondrial Inner Membrane]
5. Cytidine triphosphate + PA(16:0/16:1(9Z)) => CDP-DG(16:0/16:1(9Z)) + Pyrophosphate; catalysed by Phosphatidate cytidylyltransferase 2 (Cds2); EC 2.7.7.41
6. CDP-DG(16:0/16:1(9Z)) + Glycerol 3-phosphate => PGP(16:0/16:1(9Z)) + Cytidine monophosphate; catalysed by CDP-diacylglycerol--glycerol-3-phosphate 3-phosphatidyltransferase, mitochondrial (Pgs1); EC 2.7.8.5
7. PGP(16:0/16:1(9Z)) + Water => PG(16:0/16:1(9Z)) + Phosphate; catalysed by Phosphatidylglycerophosphatase and protein-tyrosine phosphatase 1 (Ptpmt1)
8. PG(16:0/16:1(9Z)) + CDP-DG(20:4(5Z,8Z,11Z,14Z)/20:4(5Z,8Z,11Z,14Z)) => CL(16:0/16:1(9Z)/20:4(5Z,8Z,11Z,14Z)/20:4(5Z,8Z,11Z,14Z)) + Cytidine monophosphate; catalysed by Cardiolipin synthase (CMP-forming) (Crls1)

Linked pathways:
Glycolysis via Dihydroxyacetone phosphate

Proteins:
Glycerol-3-phosphate acyltransferase 1, mitochondrial (Gpam, Q61586); Phosphatidylglycerophosphatase and protein-tyrosine phosphatase 1 (Ptpmt1, Q66GT5); CDP-diacylglycerol--glycerol-3-phosphate 3-phosphatidyltransferase, mitochondrial (Pgs1, Q8BHF7); Phosphatidate cytidylyltransferase 2 (Cds2, Q99L43); 1-acyl-sn-glycerol-3-phosphate acyltransferase epsilon (Agpat5, Q9D1E8); Cardiolipin synthase (CMP-forming) (Crls1, Q80ZM8); Glycerol-3-phosphate dehydrogenase [NAD(+)], cytoplasmic (Gpd1, P13707)

Metabolites:
CDP-DG(16:0/16:1(9Z)); CDP-DG(20:4(5Z,8Z,11Z,14Z)/20:4(5Z,8Z,11Z,14Z)); CL(16:0/16:1(9Z)/20:4(5Z,8Z,11Z,14Z)/20:4(5Z,8Z,11Z,14Z)); Coenzyme A; Cytidine monophosphate; Cytidine triphosphate; Dihydroxyacetone phosphate; Glycerol 3-phosphate; Hydrogen Ion; LPA(16:0/0:0); NAD; NADH; PA(16:0/16:1(9Z)); PG(16:0/16:1(9Z)); PGP(16:0/16:1(9Z)); Palmitoleyl-CoA; Palmityl-CoA; Phosphate; Pyrophosphate; Water